Alanine, aspartate and glutamate metabolism in an organism or community that the file does not name
Subsystem of 2025-01-08_Scott_draft-model-from-KBase-MSP-gapfilled (C-CoMP-STC/GEM-mit1002), a genome-scale metabolic model of an organism or community that the file does not name. It holds 14 reactions and 16 genes.
The model file names no subsystems; reactions are grouped by the subsystem or pathway that their identifiers have in BiGG, VMH, KEGG or MetaCyc, so a group may be only a fragment of its pathway.

reaction | equation | compartment | EC | gene rule | PMID
rxn00345_c0: N-Acetyl-L-aspartate amidohydrolase | H2O + N-Acetyl-L-aspartate <-> Acetate + L-Aspartate | cytosol | 3.5.1.15 | 2912_gene | -
rxn00262_c0: L-Aspartic acid:oxygen oxidoreductase (deaminating) | H2O + O2 + L-Aspartate -> NH3 + H2O2 + Oxaloacetate | cytosol | 1.4.3.16, 1.4.3.2 | 2630_gene | -
rxn00260_c0: L-Aspartate:2-oxoglutarate aminotransferase | 2-Oxoglutarate + L-Aspartate <-> L-Glutamate + Oxaloacetate | cytosol | 2.6.1.1 | 2183_gene | -
rxn00191_c0: L-Alanine:2-oxoglutarate aminotransferase | 2-Oxoglutarate + L-Alanine <-> Pyruvate + L-Glutamate | cytosol | 2.6.1.2 | 2222_gene | -
rxn00272_c0: L-Alanine:glyoxylate aminotransferase | L-Alanine + Glyoxalate <-> Pyruvate + Glycine | cytosol | 2.6.1.44 | 1940_gene | -
rxn00278_c0: L-Alanine:NAD+ oxidoreductase (deaminating) | H2O + NAD + L-Alanine <-> NADH + NH3 + Pyruvate + H+ | cytosol | 1.4.1.1 | 2098_gene | -
rxn00182_c0: L-Glutamate:NAD+ oxidoreductase (deaminating) | H2O + NAD + L-Glutamate <-> NADH + NH3 + 2-Oxoglutarate + H+ | cytosol | 1.4.1.4, 1.4.1.3, 1.4.1.2 | 1953_gene | -
rxn00184_c0: L-Glutamate:NADP+ oxidoreductase (deaminating) | H2O + NADP + L-Glutamate <-> NADPH + NH3 + 2-Oxoglutarate + H+ | cytosol | 1.4.1.4, 1.4.1.3 | 281_gene or 3034_gene or (3033_gene and 868_gene) | -
rxn00085_c0: L-Glutamate:NADP+ oxidoreductase (transaminating) | NADP + 2 L-Glutamate <-> NADPH + 2-Oxoglutarate + L-Glutamine + H+ | cytosol | 1.4.1.13 | 3033_gene and 868_gene and 3034_gene | -
rxn00416_c0: L-aspartate:L-glutamine amido-ligase (AMP-forming) | H2O + ATP + L-Aspartate + L-Glutamine -> PPi + AMP + L-Glutamate + 2 H+ + L-Asparagine | cytosol | 6.3.5.4 | 2756_gene | -
rxn00187_c0: L-Glutamate:ammonia ligase (ADP-forming) | ATP + NH3 + L-Glutamate -> ADP + Phosphate + L-Glutamine + H+ | cytosol | 6.3.1.2 | 3079_gene | -
rxn00189_c0: L-Glutamine amidohydrolase | H2O + L-Glutamine -> NH3 + L-Glutamate | cytosol | 3.5.1.38, 6.3.5.4, 3.5.1.2, 6.3.5.5 | 1413_gene and 1414_gene | -
rxn00504_c0: (S)-1-pyrroline-5-carboxylate:NADP+ oxidoreductase | 2 H2O + NADP + 1-Pyrroline-5-carboxylate <-> NADPH + L-Glutamate + H+ | cytosol | 1.5.1.12 | 617_gene | -
rxn15064_c0: L-glutamine:D-fructose-6-phosphate isomerase (deaminating) | L-Glutamine + 6-O-phosphonato-beta-D-fructofuranose -> L-Glutamate + D-Glucosamine phosphate | cytosol | 2.6.1.16 | - | -

Genes: 2630_gene, 2756_gene, 2222_gene, 2912_gene, 1940_gene, 1953_gene, 3079_gene, 1413_gene, 1414_gene, 281_gene, 3034_gene, 3033_gene, 868_gene, 2098_gene, 2183_gene, 617_gene